A KEGG organism pathway
Organism: Burkholderia cenocepacia J2315 (Prokaryotes > Bacteria > Betaproteobacteria > Burkholderia)
The steps and any description are KEGG's general ones. This genome's genes are matched to them by orthology.

## Reaction sequence 1
1) D-Fructose 6-phosphate <=> D-Mannose 6-phosphate. D-Mannose 6-phosphate <=> D-Fructose 6-phosphate (R00772, EC 5.3.1.8). Catalysed by mannose-1-phosphate guanylyltransferase / mannose-6-phosphate isomerase: manC (BCAL3246), bceA (BCAM0854), manC (BCAM1340).
2) D-Mannose 6-phosphate <=> D-Mannose 1-phosphate (R01818, EC 5.4.2.8). Catalysed by phosphomannomutase / phosphoglucomutase: manB (BCAL3113).
3) D-Mannose 1-phosphate => GDP-mannose. GTP + D-Mannose 1-phosphate <=> Diphosphate + GDP-mannose (R00885, EC 2.7.7.13). Catalysed by mannose-1-phosphate guanylyltransferase / mannose-6-phosphate isomerase: manC, bceA.

## Reaction sequence 2
1) GDP-mannose => GDP-4-dehydro-6-deoxy-D-mannose. GDP-mannose <=> GDP-4-dehydro-6-deoxy-D-mannose + H2O (R00888, EC 4.2.1.47). Catalysed by GDPmannose 4,6-dehydratase: gca (BCAM1004).
2) GDP-4-dehydro-6-deoxy-D-mannose => GDP-6-deoxy-D-talose. GDP-6-deoxy-D-talose + NAD+ <=> GDP-4-dehydro-6-deoxy-D-mannose + NADH + H+ (R03396, EC 1.1.1.135). Catalysed by GDP-6-deoxy-D-talose 4-dehydrogenase: BCAM1003. Alternatively: GDP-6-deoxy-D-talose + NADP+ <=> GDP-4-dehydro-6-deoxy-D-mannose + NADPH + H+ (R03398, EC 1.1.1.135). Catalysed by GDP-6-deoxy-D-talose 4-dehydrogenase: BCAM1003.

## Further reactions
- D-Fructose => D-Fructose 6-phosphate. ATP + D-Fructose <=> ADP + D-Fructose 6-phosphate (R00760, EC 2.7.1.4). Catalysed by fructokinase: BCAL0618, BCAL1547, scrK (BCAL2810).
- D-Fructose 6-phosphate => D-Fructose 1,6-bisphosphate. ATP + D-Fructose 6-phosphate <=> ADP + D-Fructose 1,6-bisphosphate (R00756, EC 2.7.1.11). Catalysed by 6-phosphofructokinase 2: BCAM0311.
- D-Fructose 1,6-bisphosphate => D-Fructose 6-phosphate. D-Fructose 1,6-bisphosphate + H2O <=> D-Fructose 6-phosphate + Orthophosphate (R00762, EC 3.1.3.11). Catalysed by fructose-1,6-bisphosphatase I: fbp (BCAL2994).
- D-Fructose 1,6-bisphosphate <=> D-Glyceraldehyde 3-phosphate. D-Fructose 1,6-bisphosphate <=> Glycerone phosphate + D-Glyceraldehyde 3-phosphate (R01068, EC 4.1.2.13). Catalysed by fructose-bisphosphate aldolase, class II: cbbA (BCAL2839).
- D-Glyceraldehyde 3-phosphate <=> Glycerone phosphate (R01015, EC 5.3.1.1). Catalysed by triosephosphate isomerase (TIM): tpiA (BCAL2346).
- D-Fructose 1-phosphate <=> Glycerone phosphate + D-Glyceraldehyde (R02568, EC 4.1.2.13). Catalysed by fructose-bisphosphate aldolase, class II: cbbA.
- D-Mannose => D-Mannose 6-phosphate. Protein N(pi)-phospho-L-histidine + D-Mannose <=> Protein histidine + D-Mannose 6-phosphate (R02630, EC 2.7.1.191). Catalysed by mannose PTS system EIIA component: BCAL0734.
- Fructan => D-Fructose. Fructan(n+1) + H2O <=> D-Fructose + Fructan(n) (R00879, EC 3.2.1.80). Catalysed by fructan beta-fructosidase: BCAM1404.
- 2,4-Diketo-3-deoxy-L-fuconate => (S)-Lactate. 2,4-Diketo-3-deoxy-L-fuconate + H2O <=> (S)-Lactate + Pyruvate (R10691, EC 3.7.1.26). Catalysed by 2,4-didehydro-3-deoxy-L-rhamnonate hydrolase: BCAM2285, BCAM2707.
- L-Sorbose => D-Sorbitol. D-Sorbitol + FAD <=> FADH2 + L-Sorbose (R02925, EC 1.1.99.21). Catalysed by D-sorbitol/glycerol dehydrogenase (acceptor) large subunit: BCAL2811.
- D-Sorbitol <=> D-Fructose. D-Sorbitol + NAD+ <=> D-Fructose + NADH + H+ (R00875, EC 1.1.1.-). Catalysed by galactitol 2-dehydrogenase / sorbitol dehydrogenase: BCAL2811.
- alpha-D-Glucose <=> D-Fructose (R00878, EC 5.3.1.5). Catalysed by xylose isomerase: xylA (BCAS0355).
- L-Fuculose 1-phosphate => (S)-Lactaldehyde + Glycerone phosphate. L-Fuculose 1-phosphate <=> Glycerone phosphate + (S)-Lactaldehyde (R02262, EC 4.1.2.17). Catalysed by L-fuculose-phosphate aldolase: BCAM2772.
- L-Fucose => L-Fucono-1,5-lactone. L-Fucose + NAD+ <=> L-Fucono-1,5-lactone + NADH + H+ (R08926, EC 1.1.1.122). Catalysed by D-threo-aldose 1-dehydrogenase: BCAS0159.
- L-Fucono-1,5-lactone => L-Fuconate. L-Fucono-1,5-lactone + H2O <=> L-Fuconate (R10689, EC 3.1.1.120). Catalysed by L-fucono-1,5-lactonase: BCAM2279.
- L-Fuconate => 2-Dehydro-3-deoxy-L-fuconate. L-Fuconate <=> 2-Dehydro-3-deoxy-L-fuconate + H2O (R03688, EC 4.2.1.68). Catalysed by L-fuconate dehydratase: BCAM2284.
- 2-Dehydro-3-deoxy-L-fuconate => 2,4-Diketo-3-deoxy-L-fuconate. 2-Dehydro-3-deoxy-L-fuconate + NAD+ <=> 2,4-Diketo-3-deoxy-L-fuconate + NADH + H+ (R10690, EC 1.1.1.434). Catalysed by 2-dehydro-3-deoxy-L-fuconate 4-dehydrogenase: BCAM2286.
- alpha-L-Fucopyranose <=> beta-L-Fucopyranose (R10764, EC 5.1.3.29). Catalysed by L-fucose mutarotase: BCAM2509.
- beta-L-Fucopyranose => L-Fucono-1,5-lactone. beta-L-Fucopyranose + NADP+ <=> L-Fucono-1,5-lactone + NADPH + H+ (R13105, EC 1.1.1.435). Catalysed by L-fucose dehydrogenase: BCAM2283.
- Mannitol <=> D-Fructose. Mannitol + NAD+ <=> D-Fructose + NADH + H+ (R00868, EC 1.1.1.11). Catalysed by D-arabinitol 4-dehydrogenase: dalD (BCAL2798).

## Other genes on the map
- BCAL0619: putative N-acylglucosamine 2-epimerase [K29027; EC 5.3.1.7]

This pathway is Fructose and mannose metabolism - Burkholderia cenocepacia J2315.
KEGG pathway bcj00051
Class: Metabolism > Carbohydrate metabolism

## Modules complete in this genome
- GDP-Man biosynthesis, Fru-6P => GDP-Man (M01000)
- GDP-6-deoxy-Tal biosynthesis, GDP-Man => GDP-6-deoxy-Tal (M01019)
